One carbon pool by folate in Chlamydia pneumoniae J138
Subsystem of 138677.3 (emmamglass/PATHGENN), a genome-scale metabolic model of Chlamydia pneumoniae J138. It holds 10 reactions and 5 genes.
The model file names no subsystems; reactions are grouped by the subsystem or pathway that their identifiers have in BiGG, VMH, KEGG or MetaCyc, so a group may be only a fragment of its pathway.
Identifiers like eat:EAT1b_2867 are KEGG genes, often of other species, which seem to stand in for this genome's matching genes.

1. 10-Formyltetrahydrofolate:L-methionyl-tRNA N-formyltransferase (rxn30128_c), EC 2.1.2.9
   10-Formyltetrahydrofolate + L-Methionyl-tRNA ⇌ N-Formylmethionyl-tRNA + H+ + Tetrahydrofolate  (cytosol)
   Genes: eat:EAT1b_2867 or cpn:CPn0649

2. 5,6,7,8-Tetrahydrofolate:Nadp+ Oxidoreductase (rxn12649_c), EC 1.5.1.3
   Folate + 2 NADPH + 2 H+ ⇌ 2 NADP + Tetrahydrofolate  (cytosol)
   Genes: cpn:CPn0759

3. 5,6,7,8-tetrahydrofolate:NADP+ oxidoreductase (rxn30104_c), EC 1.5.1.3
   NADP + Tetrahydrofolate ⇌ NADPH + H+ + Dihydrofolate  (cytosol)
   Genes: cpn:CPn0759

4. Dihydrofolate:NAD+ oxidoreductase (rxn01601_c), EC 1.5.1.3
   Dihydrofolate + NAD ⇌ NADH + H+ + Folate  (cytosol)
   Genes: cpn:CPn0759

5. 5,6,7,8-Tetrahydrofolate:NAD+ oxidoreductase (rxn14120_c), EC 1.5.1.3
   2 NAD + Tetrahydrofolate ⇌ 2 NADH + 2 H+ + Folate  (cytosol)
   Genes: cpn:CPn0759

6. Dihydrofolate:NADP+ oxidoreductase (rxn01602_c), EC 1.5.1.3
   NADP + Dihydrofolate ⇌ NADPH + H+ + Folate  (cytosol)
   Genes: cpn:CPn0759

7. 5,6,7,8-Tetrahydrofolate:NAD+ oxidoreductase (rxn32434_c), EC 1.5.1.3
   NADH + H+ + Dihydrofolate ⇌ NAD + Tetrahydrofolate  (cytosol)
   Genes: cpn:CPn0759

8. 5-Formyltetrahydrofolate Cyclo-Ligase (rxn32228_c), EC 6.3.3.2
   5-Formyltetrahydrofolate + ATP → 5-10-Methenyltetrahydrofolate + ADP + Phosphate  (cytosol)
   Genes: cpn:CPn0763

9. Methenyltetrahydrofolate Cyclohydrolase (rxn35246_c), EC 3.5.4.9
   H+ + 10-Formyltetrahydrofolate ⇌ H2O + 5-10-Methenyltetrahydrofolate  (cytosol)
   Genes: cpn:CPn0335

10. Methylenetetrahydrofolate Dehydrogenase (Nadp+) (rxn32777_c), EC 1.5.1.5
   NADPH + 5-10-Methenyltetrahydrofolate ⇌ NADP + 5-10-Methylenetetrahydrofolate  (cytosol)
   Genes: cpn:CPn0335